One subsystem of Path2Models BMID000000142679, a genome-scale metabolic model of Desulfomonile tiedjei (strain ATCC 49306 / DSM 6799 / DCB-1): 12 reactions and 7 genes.
The model assigns no subsystems; reactions are grouped by the KEGG pathway of their KEGG reaction, so a group may be only a fragment of its pathway. Arrows are two-way because the pipeline did not curate directions.

1. Nicotinamide amidohydrolase, EC 3.5.1.19
   H2O + nicotinamide ⇌ NH4(+) + nicotinate  (intracellular)
   Genes: Desti_3254

2. Nicotinate D-ribonucleoside:orthophosphate ribosyltransferase, EC 2.4.2.1
   H(+) + nicotinate + alpha-D-ribose 1-phosphate(2-) ⇌ beta-D-ribosylnicotinate + phosphate  (intracellular)
   Genes: Desti_3208

3. Nicotinate D-ribonucleotide phosphohydrolase, EC 3.1.3.5
   nicotinate beta-D-ribonucleotide + H2O ⇌ beta-D-ribosylnicotinate + phosphate  (intracellular)
   Genes: Desti_3627

4. Nicotinate D-ribonucleotide:diphosphate phosphoribosyltransferase, EC 2.4.2.11
   H(+) + nicotinate + 5-phosphoribosyl diphosphate ⇌ diphosphate(3-) + nicotinate beta-D-ribonucleotide  (intracellular)
   Genes: Desti_4089

5. ATP:nicotinamide-nucleotide adenylyltransferase, EC 2.7.7.1, 2.7.7.18
   H(+) + nicotinate beta-D-ribonucleotide + ATP ⇌ diphosphate(3-) + deamido-NAD(2-)  (intracellular)
   Genes: Desti_4740

6. Deamido-NAD+:L-glutamine amido-ligase (AMP-forming), EC 6.3.1.5, 6.3.5.1
   H2O + ATP + deamido-NAD(2-) + L-glutamine zwitterion ⇌ H(+) + diphosphate(3-) + AMP + NAD(+) + L-glutamate  (intracellular)
   Genes: Desti_3608

7. ATP:nicotinamide-nucleotide adenylyltransferase, EC 2.7.7.1, 2.7.7.18
   H(+) + ATP + beta-nicotinamide D-ribonucleotide ⇌ diphosphate(3-) + NAD(+)  (intracellular)
   Genes: Desti_4740

8. ATP:NAD+ 2'-phosphotransferase, EC 2.7.1.23
   H(+) + NADP(+) + ADP ⇌ ATP + NAD(+)  (intracellular)
   Genes: Desti_4422

9. deamido-NAD+:ammonia ligase (AMP-forming), EC 6.3.1.5, 6.3.5.1
   H(+) + diphosphate(3-) + AMP + NAD(+) ⇌ NH4(+) + ATP + deamido-NAD(2-)  (intracellular)
   Genes: Desti_3608

10. NADPH:NAD+ oxidoreductase, EC 1.6.1.1, 1.6.1.2
   NADPH + NAD(+) ⇌ NADH(2-) + NADP(+)  (intracellular)
   Genes: Desti_4422

11. Nicotinamide ribonucleotide phosphohydrolase, EC 3.1.3.5
   H2O + beta-nicotinamide D-ribonucleotide ⇌ beta-nicotinamide D-riboside + phosphate  (intracellular)
   Genes: Desti_3627

12. N-Ribosylnicotinamide:orthophosphate ribosyltransferase, EC 2.4.2.1
   H(+) + nicotinamide + alpha-D-ribose 1-phosphate(2-) ⇌ beta-nicotinamide D-riboside + phosphate  (intracellular)
   Genes: Desti_3208

Subsystem: Nicotinate and nicotinamide metabolism